One subsystem of Path2Models BMID000000142368, a genome-scale metabolic model of Streptococcus dysgalactiae subsp. equisimilis RE378: 22 reactions and 12 genes.
The model assigns no subsystems; reactions are grouped by the KEGG pathway of their KEGG reaction, so a group may be only a fragment of its pathway. Arrows are two-way because the pipeline did not curate directions.

1. 5,10-Methylenetetrahydrofolate:dUMP C-methyltransferase, EC 2.1.1.45
   (6R)-5,10-methylenetetrahydrofolate + dUMP ⇌ dTMP + dihydrofolate(2-)  (intracellular)
   Genes: GGS_0811
   KEGG R02101

2. 5,6,7,8-tetrahydrofolate:NAD+ oxidoreductase, EC 1.5.1.3
   H(+) + NADH(2-) + dihydrofolate(2-) ⇌ (6S)-5,6,7,8-tetrahydrofolate + NAD(+)  (intracellular)
   Genes: GGS_0812
   KEGG R00936

3. dihydrofolate:NAD+ oxidoreductase, EC 1.5.1.3
   H(+) + NADH(2-) + folate ⇌ dihydrofolate(2-) + NAD(+)  (intracellular)
   Genes: GGS_0812
   KEGG R02235

4. 5,6,7,8-tetrahydrofolate:NADP+ oxidoreductase, EC 1.5.1.3
   H(+) + dihydrofolate(2-) + NADPH ⇌ NADP(+) + (6S)-5,6,7,8-tetrahydrofolate  (intracellular)
   Genes: GGS_0812
   KEGG R00939

5. dihydrofolate:NADP+ oxidoreductase, EC 1.5.1.3
   H(+) + NADPH + folate ⇌ dihydrofolate(2-) + NADP(+)  (intracellular)
   Genes: GGS_0812
   KEGG R02236

6. 5,10-methylenetetrahydrofolate:NADP+ oxidoreductase, EC 1.5.1.5
   (6R)-5,10-methylenetetrahydrofolate + NADP(+) ⇌ (6R)-5,10-methenyltetrahydrofolate + NADPH  (intracellular)
   Genes: GGS_1357
   KEGG R01220

7. R04326, EC 2.1.2.2
   H2O + N(1)-(5-phospho-D-ribosyl)glycinamide(1-) + (6R)-5,10-methenyltetrahydrofolate ⇌ 2 H(+) + N(2)-formyl-N(1)-(5-phospho-D-ribosyl)glycinamide(2-) + (6S)-5,6,7,8-tetrahydrofolate  (intracellular)
   Genes: GGS_0044
   KEGG R04326

8. 10-Formyltetrahydrofolate:5'-phosphoribosylglycinamide formyltransferase, EC 2.1.2.2
   H(+) + N(2)-formyl-N(1)-(5-phospho-D-ribosyl)glycinamide(2-) + (6S)-5,6,7,8-tetrahydrofolate ⇌ 10-formyltetrahydrofolate(2-) + N(1)-(5-phospho-D-ribosyl)glycinamide(1-)  (intracellular)
   Genes: GGS_0044 or GGS_0046 or GGS_0992 or GGS_1891
   KEGG R04325

9. 10-Formyltetrahydrofolate:5'-phosphoribosyl-5-amino-4-imidazolecarboxamide formyltransferase, EC 2.1.2.3
   10-formyltetrahydrofolate(2-) + 5-amino-1-(5-phospho-D-ribosyl)imidazole-4-carboxamide(2-) ⇌ 5-formamido-1-(5-phospho-D-ribosyl)imidazole-4-carboxamide(2-) + (6S)-5,6,7,8-tetrahydrofolate  (intracellular)
   Genes: GGS_0046 or GGS_0044 or GGS_0992 or GGS_1891
   KEGG R04560

10. 5,10-Methylenetetrahydrofolate:glycine hydroxymethyltransferase, EC 2.1.2.1
   (6R)-5,10-methylenetetrahydrofolate + H2O + glycine ⇌ L-serine + (6S)-5,6,7,8-tetrahydrofolate  (intracellular)
   Genes: GGS_0880
   KEGG R00945

11. 5-Formiminotetrahydrofolate:L-glutamate N-formiminotransferase, EC 2.1.2.5, 4.3.1.4
   L-glutamate + 5-formimidoyltetrahydrofolate(2-) ⇌ N-formimidoyl-L-glutamate(1-) + (6S)-5,6,7,8-tetrahydrofolate  (intracellular)
   Genes: GGS_1889 or GGS_1895
   KEGG R02287

12. 5-Formyltetrahydrofolate:L-glutamate N-formiminotransferase, EC 2.1.2.5
   H(+) + N-formyl-L-glutamate(2-) + (6S)-5,6,7,8-tetrahydrofolate ⇌ L-glutamate + 5-Formyltetrahydrofolate  (intracellular)
   Genes: GGS_1889
   KEGG R03189

13. 5-Formyltetrahydrofolate cyclo-ligase (ADP-forming), EC 6.3.3.2
   H(+) + ATP + 5-Formyltetrahydrofolate ⇌ H(+) + (6R)-5,10-methenyltetrahydrofolate + ADP + phosphate  (intracellular)
   Genes: GGS_1807
   KEGG R02301

14. 5,10-Methenyltetrahydrofolate 5-hydrolase (decyclizing), EC 3.5.4.9, 6.3.4.3
   H2O + (6R)-5,10-methenyltetrahydrofolate ⇌ H(+) + 10-formyltetrahydrofolate(2-)  (intracellular)
   Genes: GGS_1357
   KEGG R01655

15. 10-Formyltetrahydrofolate:L-methionyl-tRNA N-formyltransferase, EC 2.1.2.9
   (6S)-5,6,7,8-tetrahydrofolate + N-formylmethionyl-tRNA(fMet) ⇌ 10-formyltetrahydrofolate(2-) + Met-tRNA(Met)  (intracellular)
   Genes: GGS_1527
   KEGG R03940

16. Formate:tetrahydrofolate ligase (ADP-forming), EC 3.5.4.9, 6.3.4.3
   ATP + formate + (6S)-5,6,7,8-tetrahydrofolate ⇌ 10-formyltetrahydrofolate(2-) + ADP + phosphate  (intracellular)
   Genes: GGS_0992 or GGS_1891 or GGS_0044 or GGS_0046
   KEGG R00943

17. 5,10-methylenetetrahydrofolate:NAD+ oxidoreductase, EC 1.5.1.15, 1.5.1.5
   (6R)-5,10-methylenetetrahydrofolate + NAD(+) ⇌ NADH(2-) + (6R)-5,10-methenyltetrahydrofolate  (intracellular)
   Genes: GGS_1357
   KEGG R01218

18. 5,6,7,8-tetrahydrofolate:NAD+ oxidoreductase, EC 1.5.1.3
   2 H(+) + 2 NADH(2-) + folate ⇌ (6S)-5,6,7,8-tetrahydrofolate + 2 NAD(+)  (intracellular)
   Genes: GGS_0812
   KEGG R00937

19. 5,6,7,8-tetrahydrofolate:NADP+ oxidoreductase, EC 1.5.1.3
   2 H(+) + 2 NADPH + folate ⇌ 2 NADP(+) + (6S)-5,6,7,8-tetrahydrofolate  (intracellular)
   Genes: GGS_0812
   KEGG R00940

20. 5-Formiminotetrahydrofolate:glycine N-formiminotransferase, EC 2.1.2.4
   glycine + 5-formimidoyltetrahydrofolate(2-) ⇌ N-formimidoylglycine zwitterion + (6S)-5,6,7,8-tetrahydrofolate  (intracellular)
   Genes: GGS_1889
   KEGG R02729

21. 5,10-Methylenetetrahydrofolate:D-alanine 2-hydroxymethyltransferase, EC 2.1.2.7
   D-alanine zwitterion + (6R)-5,10-methylenetetrahydrofolate + H2O ⇌ 2-methylserine zwitterion + (6S)-5,6,7,8-tetrahydrofolate  (intracellular)
   Genes: GGS_0880
   KEGG R01225

22. S-aminomethyldihydrolipoylprotein:(6S)-tetrahydrofolate aminomethyltransferase (ammonia-forming), EC 2.1.2.10
   NH4(+) + dihydrolipoylprotein + (6R)-5,10-methylenetetrahydrofolate ⇌ (6S)-5,6,7,8-tetrahydrofolate + S(8)-aminomethyldihydrolipoylprotein  (intracellular)
   Genes: GGS_0880
   KEGG R04125

Subsystem: One carbon pool by folate